One subsystem of bin1_SPAdes_re-assembly_contigs.fa_assembly.RAST.mdl (vicru93/Community-scale-metabolic-modelling-in-AD), a genome-scale metabolic model of an organism or community that the file does not name: 3 reactions.
The model file names no subsystems; reactions are grouped by the subsystem or pathway that their identifiers have in BiGG, VMH, KEGG or MetaCyc, so a group may be only a fragment of its pathway.

1. diaminopimelate dehydrogenase
   NADPH + NH3 + 2 H+ + tetrahydrodipicolinate => NADP + meso-2,6-Diaminopimelate  (cytosol)

2. (1R,2S)-1-hydroxybutane-1,2,4-tricarboxylate:NAD+ oxidoreductase (decarboxylating), EC 1.1.1.87, 1.1.1.155
   NAD + Homoisocitrate => Oxaloglutarate + NADH + H+  (cytosol)

3. (1R,2S)-1-hydroxybutane-1,2,4-tricarboxylate:NAD+ oxidoreductase (decarboxylating), EC 1.1.1.87
   H+ + Oxaloglutarate => CO2 + 2-Oxoadipate  (cytosol)

Subsystem: Threonine and Lysine Metabolism